EMBL GEMs Actinomyces gerencseriae DSM 6844: Citric Acid Cycle
Organism: Actinomyces gerencseriae DSM 6844
11 reactions and 11 genes.
The model file names no subsystems; reactions are grouped by the subsystem or pathway that their identifiers have in BiGG, VMH, KEGG or MetaCyc, so a group may be only a fragment of its pathway.

reaction | equation | compartment | EC | gene rule | PMID
Oxoglutarate dehydrogenase (dihydrolipoamide S-succinyltransferase) | Coenzyme A + S Succinyldihydrolipoamide => Succinyl-CoA + Dihydrolipoamide | cytosol | 2.3.1.61 | WP_026407218.1 | -
Succinyl-CoA synthetase (ADP-forming) | ATP + Coenzyme A + Succinate <=> ADP + Phosphate + Succinyl-CoA | cytosol | 6.2.1.5 | WP_026407830.1 and WP_026407831.1 | -
Fumarase | Fumarate + H2O <=> L-Malate | cytosol | 4.2.1.2 | WP_026407674.1 | -
Malate dehydrogenase | L-Malate + Nicotinamide adenine dinucleotide <=> H+ + Nicotinamide adenine dinucleotide - reduced + Oxaloacetate | cytosol | 1.1.1.37 | WP_026407690.1 or WP_026407826.1 or WP_034494229.1 | -
Citrate synthase | Acetyl-CoA + H2O + Oxaloacetate => Citrate + Coenzyme A + H+ | cytosol | 2.3.3.3 | WP_084436663.1 | -
Aconitase | Citrate <=> Isocitrate | cytosol | 4.2.1.3 | WP_026407103.1 | -
Aconitase (half-reaction B, Isocitrate hydro-lyase) | Cis-Aconitate + H2O <=> Isocitrate | cytosol | 4.2.1.3 | WP_026407103.1 | -
Isocitrate dehydrogenase (NADP) | Isocitrate + Nicotinamide adenine dinucleotide phosphate <=> 2-Oxoglutarate + CO2 + Nicotinamide adenine dinucleotide phosphate - reduced | cytosol | 1.1.1.42 | WP_034495043.1 | -
Ferredoxin oxidoreductase | 2-Oxoglutarate + Coenzyme A + Ferredoxin (oxidized form 4:2) => CO2 + H+ + Succinyl-CoA + Ferredoxin (reduced form 4:2) | cytosol | - | - | -
2 oxoglutarate decarboxylase | 2-Oxoglutarate + H+ => CO2 + Succinic semialdehyde | cytosol | 4.1.1.71 | WP_026407874.1 | -
Aconitase (half-reaction A, Citrate hydro-lyase) | Citrate <=> Cis-Aconitate + H2O | cytosol | 4.2.1.3 | WP_026407103.1 | -